ubiquinol-10 biosynthesis (prokaryotic) in Hyphomicrobium nitrativorans
Subsystem of Hyphomicrobium-nitrativorans (paromita98/RECONSTRUCTION-OF-GENOME-SCALE-METABOLIC-MODEL), a genome-scale metabolic model of Hyphomicrobium nitrativorans. It holds 12 reactions and 2 genes.

1. rxn03391, EC 2.1.1.201
   S-Adenosyl-L-methionine + 2-Hexaprenyl-6-methoxy-1,4-benzoquinone => H+ + S-Adenosyl-homocysteine + 2-Hexaprenyl-3-methyl-6-methoxy-1,4-benzoquinone  (cytosol)
   Genes: NC_022997_1_1574483_1573734
   KEGG R04983; MetaNetX MNXR109269

2. S-adenosyl-L-methionine:3-(all-trans-octaprenyl)benzene-1,2-diol 2-O-methyltransferase, EC 2.1.1.222
   S-Adenosyl-L-methionine + 2-Octaprenyl-6-hydroxyphenol <=> H+ + S-Adenosyl-homocysteine + 2-Octaprenyl-6-methoxyphenol  (cytosol)
   Genes: NC_022997_1_684333_683617
   KEGG R04988; MetaNetX MNXR102170

3. S-adenosyl-L-methionine:2-nonaprenyl-3-methyl-5-hydroxy-6-methoxy-1,4-benzoquinone 3-O-methyltransferase, EC 2.1.1.64
   S-Adenosyl-L-methionine + 3-Demethylubiquinone-9 <=> S-Adenosyl-homocysteine + Ubiquinone-9  (cytosol)
   Genes: NC_022997_1_684333_683617
   KEGG R07235; MetaNetX MNXR110921

4. 5-demethylubiquinone-8 methyltransferase, EC 2.1.1.64
   S-Adenosyl-L-methionine + 2-Octaprenyl-3-methyl-5-hydroxy-6-methoxy-1,4-benzoquinol <=> H+ + S-Adenosyl-homocysteine + Ubiquinol-8  (cytosol)
   Genes: NC_022997_1_684333_683617
   MetaNetX MNXR97527

5. 3-demethylubiquinone-9 3-o-methyltransferase, EC 2.1.1.64
   S-Adenosyl-L-methionine + 2-Octaprenyl-3-methyl-5-hydroxy-6-methoxy-1,4-benzoquinone <=> H+ + S-Adenosyl-homocysteine + Ubiquinone-8  (cytosol)
   Genes: NC_022997_1_684333_683617
   KEGG R05614; MetaNetX MNXR109714

6. S-adenosyl-L-methionine:3-polyprenylcatechol 1-O-methyltransferase, EC 2.1.1.222
   S-Adenosyl-L-methionine + 3-Polyprenylcatechol <=> H+ + S-Adenosyl-homocysteine + 2-Polyprenyl-6-methoxyphenol  (cytosol)
   Genes: NC_022997_1_684333_683617

7. R08781, EC 2.1.1.64
   S-Adenosyl-L-methionine + 2-Polyprenyl-3-methyl-5-hydroxy-6-methoxy-1,4-benzoquinone <=> H+ + S-Adenosyl-homocysteine + Q  (cytosol)
   Genes: NC_022997_1_684333_683617

8. rxn03397_c0, EC 2.1.1.201
   S-Adenosyl-L-methionine + 2-Octaprenyl-6-methoxy-1,4-benzoquinone => H+ + S-Adenosyl-homocysteine + 2-Octaprenyl-3-methyl-6-methoxy-1,4-benzoquinone  (cytosol)
   Genes: NC_022997_1_1574483_1573734
   KEGG R04990; MetaNetX MNXR105158

9. rxn03894, EC 2.5.1.39
   4-Hydroxybenzoate + all-trans-Hexaprenyl diphosphate => H+ + PPi + 3-Hexaprenyl-4-hydroxybenzoate  (cytosol)
   KEGG R05616; MetaNetX MNXR100569

10. solanesyl-diphosphate:4-hydroxybenzoate nonaprenyltransferase, EC 2.5.1.39
   4-Hydroxybenzoate + Solanesyl diphosphate => H+ + PPi + Nonaprenyl-4-hydroxybenzoate  (cytosol)
   KEGG R07273; MetaNetX MNXR110956

11. 2-Octaprenyl-6-methoxy-benzoquinol methylase, EC 2.1.1.201
   S-Adenosyl-L-methionine + 2-Octaprenyl-6-methoxy-1,4-benzoquinol => H+ + S-Adenosyl-homocysteine + 2-Octaprenyl3-methyl-6-methoxy- 1,4-benzoquinol  (cytosol)
   Genes: NC_022997_1_1574483_1573734

12. R08774, EC 2.1.1.201
   S-Adenosyl-L-methionine + 2-Polyprenyl-6-methoxy-1,4-benzoquinone => H+ + S-Adenosyl-homocysteine + 2-Polyprenyl-3-methyl-6-methoxy-1,4-benzoquinone  (cytosol)
   Genes: NC_022997_1_1574483_1573734